Methionine Metabolism in Colwellia psychrerythraea GAB14E
Subsystem of EMBL GEMs Colwellia psychrerythraea GAB14E, a genome-scale metabolic model of Colwellia psychrerythraea GAB14E. It holds 18 reactions and 14 genes.
The model file names no subsystems; reactions are grouped by the subsystem or pathway that their identifiers have in BiGG, VMH, KEGG or MetaCyc, so a group may be only a fragment of its pathway.

reaction | equation | compartment | EC | gene rule | PMID
Homoserine O trans acetylase | Acetyl-CoA + L-Homoserine <=> CoA + O Acetyl L homoserine | cytosol | 2.3.1.31 | WP_033083515.1 | -
O acetylhomoserine  thiol  lyase | Hydrogen sulfide + O Acetyl L homoserine => Acetate + H+ + L-Homocysteine | cytosol | 2.5.1.49 | WP_033081797.1 | -
Methionine synthase | 5-Methyltetrahydrofolate + L-Homocysteine => H+ + L-Methionine + 5,6,7,8-Tetrahydrofolate | cytosol | 2.1.1.13 | WP_033083445.1 or WP_033083516.1 | -
Methionine adenosyltransferase | ATP + H2O + L-Methionine => S-Adenosyl-L-methionine + Phosphate + Diphosphate | cytosol | 2.5.1.6 | WP_033082761.1 | -
Cytosine 5 methyltransferase | S-Adenosyl-L-methionine + Cytosine <=> S-Adenosyl-L-homocysteine + H+ + 5-Methylcytosine | cytosol | 2.1.1.37 | - | -
S-adenosylhomocysteine nucleosidase | S-Adenosyl-L-homocysteine + H2O => Adenine + S-Ribosyl-L-homocysteine | cytosol | 3.2.2.9 | WP_033081031.1 | -
Methionine g lyase | H2O + L-Methionine => 2-Oxobutanoate + Ammonium + Methanethiol | cytosol | 4.4.1.11 | WP_033081607.1 | -
Methionine oxidation (spontaneous) | Hydrogen peroxide + L-Methionine => H2O + L-Methionine Sulfoxide | cytosol | - | none (spontaneous) | -
L-methionine-S-oxide reductase | L-Methionine Sulfoxide + Reduced thioredoxin => H2O + L-Methionine + Oxidized thioredoxin | cytosol | 1.8.4.14 | WP_033082581.1 | -
Methionine oxidation 2 (spontaneous) | Hydrogen peroxide + L-Methionine => H2O + L-methionine-R-sulfoxide | cytosol | - | none (spontaneous) | -
L-methionine-R-sulfoxide reductase | L-methionine-R-sulfoxide + Reduced thioredoxin => H2O + L-Methionine + Oxidized thioredoxin | cytosol | 1.8.4.14 | WP_033082581.1 or (WP_033080360.1 and WP_033084245.1) or (WP_033084245.1 and WP_033084331.1) | -
METS | 5-Methyltetrahydrofolate + L-Homocysteine => L-Methionine + 5,6,7,8-Tetrahydrofolate | cytosol | 2.1.1.13 | WP_033083445.1 or WP_033083516.1 | -
Metb1 | L-Cysteine + O Acetyl L homoserine => Acetate + L-Cystathionine + H+ | cytosol | 2.5.1.48 | WP_033083075.1 | -
Cystathionine b-lyase | L-Cystathionine + H2O => L-Homocysteine + Ammonium + Pyruvate | cytosol | 4.4.1.8 | WP_033084301.1 | -
Homoserine O-succinyltransferase | L-Homoserine + Succinyl-CoA => CoA + O-Succinyl-L-homoserine | cytosol | 2.3.1.46 | WP_033083515.1 | -
O-succinylhomoserine lyase (L-cysteine) | L-Cysteine + O-Succinyl-L-homoserine => L-Cystathionine + H+ + Succinate | cytosol | 2.5.1.48 | WP_033083075.1 or WP_033083791.1 | -
O-succinylhomoserine lyase (H2S) | Hydrogen sulfide + O-Succinyl-L-homoserine => H+ + L-Homocysteine + Succinate | cytosol | 2.5.1.48 | WP_033083075.1 | -
O succinylhomoserine lyase  elimination   reversible | H2O + O-Succinyl-L-homoserine => 2-Oxobutanoate + H+ + Ammonium + Succinate | cytosol | 4.2.99.9 | WP_033083075.1 | -

Genes: WP_033081031.1, WP_033081797.1, WP_033084301.1, WP_033083515.1, WP_033082761.1, WP_033083075.1, WP_033081607.1, WP_033083445.1, WP_033083516.1, WP_033082581.1, WP_033080360.1, WP_033084245.1, WP_033084331.1, WP_033083791.1